One subsystem of AGORA2 Streptococcus mutans NLML4, a genome-scale metabolic model of Streptococcus mutans NLML4, version 2.01: 129 reactions and 39 genes.

reaction | equation | compartment | EC | gene rule | PMID
14-methyl-hexa-decanoyl-ACP[acyl-carrier-protein] transferase | 14-methyl-hexa-decanoyl-ACP + CoA <=> acyl carrier protein + fa12coa,Anteiso-C17:0 CoA Anteisoheptadecanoyl-CoA | cytosol | 2.3.1.180 | SMU69_RS03575 or SMU69_RS02145 or SMU69_RS02050 or SMU69_RS03570 or WP_002277716.1 | -
2-methylbutanoyl-CoA[acyl-carrier-protein] transferase | 2-methylbutanoyl-CoA(4-) + acyl carrier protein <=> 2-methylbutanoyl-ACP,2-methylbutyryl-ACP + CoA | cytosol | 2.3.1.180 | SMU69_RS02050 or SMU69_RS03570 or WP_002277716.1 or SMU69_RS03575 or SMU69_RS02145 | -
12-methyl-tetra-decanoyl-ACP[acyl-carrier-protein] transferase | 12-methyl-tetra-decanoyl-ACP + CoA <=> acyl carrier protein + fa4coa,Anteiso-C15:0 CoA Anteisopentadecanoyl-CoA | cytosol | 2.3.1.180 | SMU69_RS03570 or WP_002277716.1 or SMU69_RS02050 or SMU69_RS03575 or SMU69_RS02145 | -
2-methylpropionyl-CoA[acyl-carrier-protein] transferase | acyl carrier protein + isobutyryl-CoA(4-) <=> 2-methylpropionyl-ACP,isobutyryl-ACP + CoA | cytosol | 2.3.1.180 | SMU69_RS02145 or SMU69_RS03575 or SMU69_RS02050 or SMU69_RS03570 or WP_002277716.1 | -
14-methyl-pentadecanoyl-ACP[acyl-carrier-protein] transferase | 14-methyl-pentadecanoyl-ACP + CoA <=> acyl carrier protein + fa6coa,Iso-C16:0 CoA Isohexadecanoyl-CoA | cytosol | 2.3.1.180 | WP_002277716.1 or SMU69_RS03570 or SMU69_RS02050 or SMU69_RS03575 or SMU69_RS02145 | -
15-methyl-hexa-decanoyl-ACP[acyl-carrier-protein] transferase | 15-methyl-hexa-decanoyl-ACP + CoA <=> acyl carrier protein + fa11coa, Iso-C17:0 CoA Isoheptadecanoyl-CoA | cytosol | 2.3.1.180 | SMU69_RS02050 or SMU69_RS03570 or WP_002277716.1 or SMU69_RS02145 or SMU69_RS03575 | -
13-methyl-tetra-decanoyl-ACP[acyl-carrier-protein] transferase | 13-methyl-tetra-decanoyl-ACP + CoA <=> acyl carrier protein + fa3coa,Iso-C15:0 CoA Isopentadecanoyl-CoA | cytosol | 2.3.1.180 | SMU69_RS02145 or SMU69_RS03575 or SMU69_RS02050 or SMU69_RS03570 or WP_002277716.1 | -
12-methyl-tridecanoyl-ACP[acyl-carrier-protein] transferase | 12-methyl-tridecanoyl-ACP + CoA <=> acyl carrier protein + fa1coa,Iso-C14:0 CoA Isotetradecanoyl-CoA | cytosol | 2.3.1.180 | SMU69_RS02145 or SMU69_RS03575 or SMU69_RS03570 or WP_002277716.1 or SMU69_RS02050 | -
3-methylbutanoyl-CoA[acyl-carrier-protein] transferase | acyl carrier protein + Isovaleryl-CoA <=> 3-methylbutanoyl-ACP,isovaleryl-ACP + CoA | cytosol | 2.3.1.180 | SMU69_RS03570 or WP_002277716.1 or SMU69_RS02050 or SMU69_RS02145 or SMU69_RS03575 | -
hexadecanoyl-ACP[acyl-carrier-protein] transferase | CoA + Palmitoyl-ACP (n-C16:0ACP) <=> acyl carrier protein + Palmitoyl-CoA (n-C16:0CoA) | cytosol | 2.3.1.180 | SMU69_RS03575 or SMU69_RS02145 or SMU69_RS02050 or WP_002277716.1 or SMU69_RS03570 | -
stearyl-ACP[acyl-carrier-protein] transferase | CoA + Octadecanoyl-ACP (n-C18:0ACP) <=> acyl carrier protein + Stearoyl-CoA (n-C18:0CoA) | cytosol | 2.3.1.180 | SMU69_RS02050 or SMU69_RS03570 or WP_002277716.1 or SMU69_RS03575 or SMU69_RS02145 | -
tetradecanoyl-ACP[acyl-carrier-protein] transferase | CoA + Myristoyl-ACP (n-C14:0ACP) <=> acyl carrier protein + Tetradecanoyl-CoA (n-C14:0CoA) | cytosol | 2.3.1.180 | SMU69_RS02050 or SMU69_RS03570 or WP_002277716.1 or SMU69_RS02145 or SMU69_RS03575 | -
myristoyl-1-acylglycerol-3-phosphate O-acyltransferase | 1-tetradecanoyl-sn-glycerol 3-phosphate + Tetradecanoyl-CoA (n-C14:0CoA) => CoA + 1,2-ditetradecanoyl-sn-glycerol 3-phosphate | cytosol | 2.3.1.51 | WP_002265384.1 or SMU69_RS06190 | -
CDP-diacylglycerol synthetase (n-C14:0) | CTP + H+ + 1,2-ditetradecanoyl-sn-glycerol 3-phosphate => CDP-1,2-ditetradecanoylglycerol + Diphosphate | cytosol | 2.7.7.41 | I6L88_RS00795 or SMU69_RS05325 | -
Phosphatidylglycerol synthase (n-C14:0) | CDP-1,2-ditetradecanoylglycerol + Glycerol 3-phosphate => CMP + H+ + Phosphatidylglycerophosphate (ditetradecanoyl, n-C14:0) | cytosol | 2.7.8.5 | WP_002283221.1 or SMU69_RS08220 | -
phosphatidylglycerol phosphate phosphatase (n-C14:0) | H2O + Phosphatidylglycerophosphate (ditetradecanoyl, n-C14:0) => Phosphatidylglycerol (ditetradecanoyl, n-C14:0) + phosphate | cytosol | 3.1.3.27 | SMU69_RS02620 | -
myristoyl-cardiolipin synthase | 2 Phosphatidylglycerol (ditetradecanoyl, n-C14:0) <=> cardiolipin (tetratetradecanoyl, n-C14:0) + Glycerol | cytosol | 2.7.8.- | SMU69_RS06615 | -
palmitoyl-cardiolipin synthase | 2 Phosphatidylglycerol (dihexadecanoyl, n-C16:0) <=> cardiolipin (tetrahexadecanoyl, n-C16:0) + Glycerol | cytosol | 2.7.8.- | SMU69_RS06615 | -
stearoyl-cardiolipin synthase | 2 Phosphatidylglycerol (dioctadecanoyl, n-C18:0) <=> cardiolipin (tetraoctadecanoyl, n-C18:0) + Glycerol | cytosol | 2.7.8.- | SMU69_RS06615 | -
anteisopentadecanoyl-cardiolipin synthase | 2 Phosphatidylglycerol (12-methyl-tetradecanoyl, anteiso-C15) <=> cardiolipin (12-methyl-tetradecanoyl, anteiso-C15) + Glycerol | cytosol | 2.7.8.- | SMU69_RS06615 | -
anteisoheptadecanoyl-cardiolipin synthase | 2 Phosphatidylglycerol (14-methyl-hexadecanoyl, anteiso-C17) <=> cardiolipin (14-methyl-hexadecanoyl, anteiso-C17) + Glycerol | cytosol | 2.7.8.- | SMU69_RS06615 | -
isotetradecanoyl-cardiolipin synthase | 2 Phosphatidylglycerol (12-methyltridecanoyl, iso-C14) <=> cardiolipin (12-methyl-tridecanoyl, iso-C14) + Glycerol | cytosol | 2.7.8.- | SMU69_RS06615 | -
isopentadecanoyl-cardiolipin synthase | 2 Phosphatidylglycerol (13-methyltetradecanoyl, iso-C15) <=> cardiolipin (13-methyl-tetradecanoyl, iso-C15) + Glycerol | cytosol | 2.7.8.- | SMU69_RS06615 | -
isohexadecanoyl-cardiolipin synthase | 2 Phosphatidylglycerol (14-methylpentadecanoyl, iso-C16) <=> cardiolipin (14-methyl-pentadecanoyl, iso-C16) + Glycerol | cytosol | 2.7.8.- | SMU69_RS06615 | -
isoheptadecanoyl-cardiolipin synthase | 2 Phosphatidylglycerol (15-methyl-hexadecanoyl, iso-C17) <=> cardiolipin (15-methyl-hexadecanoyl, iso-C17) + Glycerol | cytosol | 2.7.8.- | SMU69_RS06615 | -
Glycerol dehydrogenase | Glycerol + NAD+ => glycerone + H+ + NADH | cytosol | 1.1.1.6 | (WP_002277892.1 or SMU69_RS07815 or I6L88_RS06615 or SMU69_RS00895) or (I6L88_RS06615 or SMU69_RS00895 or SMU69_RS07815 or WP_002277892.1) | -
stearoyl-1-acylglycerol-3-phosphate O-acyltransferase | 1-octadecanoyl-sn-glycerol 3-phosphate + Stearoyl-CoA (n-C18:0CoA) => CoA + 1,2-dioctadecanoyl-sn-glycerol 3-phosphate | cytosol | 2.3.1.51 | WP_002265384.1 or SMU69_RS06190 | -
CDP-diacylglycerol synthetase (n-C18:0) | CTP + H+ + 1,2-dioctadecanoyl-sn-glycerol 3-phosphate => CDP-1,2-dioctadecanoylglycerol + Diphosphate | cytosol | 2.7.7.41 | I6L88_RS00795 or SMU69_RS05325 | -
Phosphatidylglycerol synthase (n-C18:0) | CDP-1,2-dioctadecanoylglycerol + Glycerol 3-phosphate => CMP + H+ + Phosphatidylglycerophosphate (dioctadecanoyl, n-C18:0) | cytosol | 2.7.8.5 | WP_002283221.1 or SMU69_RS08220 | -
phosphatidylglycerol phosphate phosphatase (n-C18:0) | H2O + Phosphatidylglycerophosphate (dioctadecanoyl, n-C18:0) => Phosphatidylglycerol (dioctadecanoyl, n-C18:0) + phosphate | cytosol | 3.1.3.27 | SMU69_RS02620 | -
Phosphatidylserine syntase (n-C18:0) | CDP-1,2-dioctadecanoylglycerol + L-serine => CMP + H+ + phosphatidylserine (dioctadecanoyl, n-C18:0) | cytosol | 2.7.8.8 | - | -
Phosphatidylserine decarboxylase (n-C18:0) | H+ + phosphatidylserine (dioctadecanoyl, n-C18:0) => CO2 + phosphatidylethanolamine (dioctadecanoyl, n-C18:0) | cytosol | 4.1.1.65 | - | -
Phosphatidate phosphatase (n-C18:0) | H2O + 1,2-dioctadecanoyl-sn-glycerol 3-phosphate => 1,2-Diacyl-sn-glycerol (dioctadecanoyl, n-C18:0) + phosphate | cytosol | 3.1.3.4 | - | -
diacylglycerol kinase (n-C18:0) | 1,2-Diacyl-sn-glycerol (dioctadecanoyl, n-C18:0) + ATP => ADP + H+ + 1,2-dioctadecanoyl-sn-glycerol 3-phosphate | cytosol | 2.7.1.107 | I6L88_RS02015 or SMU69_RS07975 | -
palmitoyl-1-acylglycerol-3-phosphate O-acyltransferase | 1-hexadecanoyl-sn-glycerol 3-phosphate + Palmitoyl-CoA (n-C16:0CoA) => CoA + 1,2-dihexadecanoyl-sn-glycerol 3-phosphate | cytosol | 2.3.1.51 | SMU69_RS06190 or WP_002265384.1 | -
CDP-diacylglycerol synthetase (n-C16:0) | CTP + H+ + 1,2-dihexadecanoyl-sn-glycerol 3-phosphate => CDP-1,2-dihexadecanoylglycerol + Diphosphate | cytosol | 2.7.7.41 | SMU69_RS05325 or I6L88_RS00795 | -
Phosphatidylglycerol synthase (n-C16:0) | CDP-1,2-dihexadecanoylglycerol + Glycerol 3-phosphate => CMP + H+ + Phosphatidylglycerophosphate (dihexadecanoyl, n-C16:0) | cytosol | 2.7.8.5 | WP_002283221.1 or SMU69_RS08220 | -
phosphatidylglycerol phosphate phosphatase (n-C16:0) | H2O + Phosphatidylglycerophosphate (dihexadecanoyl, n-C16:0) => Phosphatidylglycerol (dihexadecanoyl, n-C16:0) + phosphate | cytosol | 3.1.3.27 | SMU69_RS02620 | -
isotetradecanoyl-1-acylglycerol-3-phosphate O-acyltransferase | 1-isotetradecanoyl-sn-glycerol 3-phosphate (12-methyl-tridecanoyl, iso-C14) + fa1coa,Iso-C14:0 CoA Isotetradecanoyl-CoA => CoA + H+ + 1,2-diisotetradecanoyl-sn-glycerol 3-phosphate (12-methyl-tridecanoyl, iso-C14) | cytosol | 2.3.1.51 | SMU69_RS06190 or WP_002265384.1 | -
isotetradecanoyl-phosphatidate cytidylyltransferase | CTP + H+ + 1,2-diisotetradecanoyl-sn-glycerol 3-phosphate (12-methyl-tridecanoyl, iso-C14) => CDP-1,2-diisotetradecanoylglycerol (12-methyl-tridecanoyl, iso-C14) + Diphosphate | cytosol | 2.7.7.41 | SMU69_RS05325 or I6L88_RS00795 | -
isotetradecanoyl-CDPdiacylglycerolsn-glycerol-3-phosphate 3-phosphatidyltransferase | CDP-1,2-diisotetradecanoylglycerol (12-methyl-tridecanoyl, iso-C14) + Glycerol 3-phosphate => CMP + H+ + Phosphatidylglycerophosphate (12-methyltridecanoyl, iso-C14) | cytosol | 2.7.8.5 | WP_002283221.1 or SMU69_RS08220 | -
isotetradecanoyl-Phosphatidylglycerophosphate phosphohydrolase | H2O + Phosphatidylglycerophosphate (12-methyltridecanoyl, iso-C14) => Phosphatidylglycerol (12-methyltridecanoyl, iso-C14) + phosphate | cytosol | 3.1.3.27 | SMU69_RS02620 | -
isotetradecanoyl-glycerol-3-phosphate O-acyltransferase | Glycerol 3-phosphate + H+ + fa1coa,Iso-C14:0 CoA Isotetradecanoyl-CoA => 1-isotetradecanoyl-sn-glycerol 3-phosphate (12-methyl-tridecanoyl, iso-C14) + CoA | cytosol | 2.3.1.15 | WP_002268210.1 or (SMU69_RS04855 and SMU69_RS03675) | -
isopentadecanoyl-1-acylglycerol-3-phosphate O-acyltransferase | 1-isopentadecanoyl-sn-glycerol 3-phosphate (13-methyl-tetradecanoyl, iso-C15) + fa3coa,Iso-C15:0 CoA Isopentadecanoyl-CoA => CoA + H+ + 1,2-diisopentadecanoyl-sn-glycerol 3-phosphate (13-methyl-tetradecanoyl, iso-C15) | cytosol | 2.3.1.51 | WP_002265384.1 or SMU69_RS06190 | -
isopentadecanoyl-phosphatidate cytidylyltransferase | CTP + H+ + 1,2-diisopentadecanoyl-sn-glycerol 3-phosphate (13-methyl-tetradecanoyl, iso-C15) => CDP-1,2-diisopentadecanoylglycerol (13-methyl-tetradecanoyl, iso-C15) + Diphosphate | cytosol | 2.7.7.41 | I6L88_RS00795 or SMU69_RS05325 | -
isopentadecanoyl-CDPdiacylglycerolsn-glycerol-3-phosphate 3-phosphatidyltransferase | CDP-1,2-diisopentadecanoylglycerol (13-methyl-tetradecanoyl, iso-C15) + Glycerol 3-phosphate => CMP + H+ + Phosphatidylglycerophosphate (13-methyltetradecanoyl, iso-C15) | cytosol | 2.7.8.5 | WP_002283221.1 or SMU69_RS08220 | -
isopentadecanoyl-Phosphatidylglycerophosphate phosphohydrolase | H2O + Phosphatidylglycerophosphate (13-methyltetradecanoyl, iso-C15) => Phosphatidylglycerol (13-methyltetradecanoyl, iso-C15) + phosphate | cytosol | 3.1.3.27 | SMU69_RS02620 | -
isopentadecanoyl-glycerol-3-phosphate O-acyltransferase | Glycerol 3-phosphate + H+ + fa3coa,Iso-C15:0 CoA Isopentadecanoyl-CoA => 1-isopentadecanoyl-sn-glycerol 3-phosphate (13-methyl-tetradecanoyl, iso-C15) + CoA | cytosol | 2.3.1.15 | WP_002268210.1 or (SMU69_RS04855 and SMU69_RS03675) | -
isoheptadecanoyl-1-acylglycerol-3-phosphate O-acyltransferase | 1-isoheptadecanoyl-sn-glycerol 3-phosphate (15-methyl-hexadecanoyl, iso-C17) + fa11coa, Iso-C17:0 CoA Isoheptadecanoyl-CoA => CoA + 1,2-diisoheptadecanoyl-sn-glycerol 3-phosphate (15-methyl-hexadecanoyl, iso-C17) | cytosol | 2.3.1.51 | SMU69_RS06190 or WP_002265384.1 | -
isoheptadecanoyl-phosphatidate cytidylyltransferase | CTP + H+ + 1,2-diisoheptadecanoyl-sn-glycerol 3-phosphate (15-methyl-hexadecanoyl, iso-C17) => CDP-1,2-diisoheptadecanoylglycerol (15-methyl-hexadecanoyl, iso-C17) + Diphosphate | cytosol | 2.7.7.41 | I6L88_RS00795 or SMU69_RS05325 | -
isoheptadecanoyl-CDPdiacylglycerolsn-glycerol-3-phosphate 3-phosphatidyltransferase | CDP-1,2-diisoheptadecanoylglycerol (15-methyl-hexadecanoyl, iso-C17) + Glycerol 3-phosphate => CMP + H+ + Phosphatidylglycerophosphate (15-methyl-hexadecanoyl, iso-C17) | cytosol | 2.7.8.5 | WP_002283221.1 or SMU69_RS08220 | -
isoheptadecanoyl-Phosphatidylglycerophosphate phosphohydrolase | H2O + Phosphatidylglycerophosphate (15-methyl-hexadecanoyl, iso-C17) => Phosphatidylglycerol (15-methyl-hexadecanoyl, iso-C17) + phosphate | cytosol | 3.1.3.27 | SMU69_RS02620 | -
isoheptadecanoyl-CDPdiacylglycerol-serine O-phosphatidyltransferase | CDP-1,2-diisoheptadecanoylglycerol (15-methyl-hexadecanoyl, iso-C17) + L-serine => CMP + H+ + Phosphatidylserine (15-methyl-hexadecanoyl, iso-C17) | cytosol | 2.7.8.8 | - | -
isoheptadecanoyl-phosphatidylserine decarboxylase | H+ + Phosphatidylserine (15-methyl-hexadecanoyl, iso-C17) => CO2 + Phosphatidylethanolamine (15-methyl-hexadecanoyl, iso-C17) | cytosol | 4.1.1.65 | - | -
isoheptadecanoyl-phosphatidic acid phosphatase | H2O + 1,2-diisoheptadecanoyl-sn-glycerol 3-phosphate (15-methyl-hexadecanoyl, iso-C17) => 1,2-Diisoheptadecanoyl-sn-glycerol + phosphate | cytosol | 3.1.3.4 | - | -
isoheptadecanoyl-Diacylglycerol kinase | 1,2-Diisoheptadecanoyl-sn-glycerol + ATP => ADP + H+ + 1,2-diisoheptadecanoyl-sn-glycerol 3-phosphate (15-methyl-hexadecanoyl, iso-C17) | cytosol | 2.7.1.107 | I6L88_RS02015 or SMU69_RS07975 | -
isoheptadecanoyl-glycerol-3-phosphate O-acyltransferase | Glycerol 3-phosphate + fa11coa, Iso-C17:0 CoA Isoheptadecanoyl-CoA => 1-isoheptadecanoyl-sn-glycerol 3-phosphate (15-methyl-hexadecanoyl, iso-C17) + CoA | cytosol | 2.3.1.15 | WP_002268210.1 or (SMU69_RS03675 and SMU69_RS04855) | -
isohexadecanoyl-1-acylglycerol-3-phosphate O-acyltransferase | 1-isohexadecanoyl-sn-glycerol 3-phosphate (14-methyl-pentadecanoyl, iso-C16) + fa6coa,Iso-C16:0 CoA Isohexadecanoyl-CoA => CoA + H+ + 1,2-diisohexadecanoyl-sn-glycerol 3-phosphate (14-methyl-pentadecanoyl, iso-C16) | cytosol | 2.3.1.51 | WP_002265384.1 or SMU69_RS06190 | -
isohexadecanoyl-phosphatidate cytidylyltransferase | CTP + H+ + 1,2-diisohexadecanoyl-sn-glycerol 3-phosphate (14-methyl-pentadecanoyl, iso-C16) => CDP-1,2-diisohexadecanoylglycerol (14-methyl-pentadecanoyl, iso-C16) + Diphosphate | cytosol | 2.7.7.41 | I6L88_RS00795 or SMU69_RS05325 | -
isohexadecanoyl-CDPdiacylglycerolsn-glycerol-3-phosphate 3-phosphatidyltransferase | CDP-1,2-diisohexadecanoylglycerol (14-methyl-pentadecanoyl, iso-C16) + Glycerol 3-phosphate => CMP + H+ + Phosphatidylglycerophosphate (14-methylpentadecanoyl, iso-C16) | cytosol | 2.7.8.5 | SMU69_RS08220 or WP_002283221.1 | -
isohexadecanoyl-Phosphatidylglycerophosphate phosphohydrolase | H2O + Phosphatidylglycerophosphate (14-methylpentadecanoyl, iso-C16) => Phosphatidylglycerol (14-methylpentadecanoyl, iso-C16) + phosphate | cytosol | 3.1.3.27 | SMU69_RS02620 | -
isohexadecanoyl-glycerol-3-phosphate O-acyltransferase | Glycerol 3-phosphate + H+ + fa6coa,Iso-C16:0 CoA Isohexadecanoyl-CoA => 1-isohexadecanoyl-sn-glycerol 3-phosphate (14-methyl-pentadecanoyl, iso-C16) + CoA | cytosol | 2.3.1.15 | WP_002268210.1 or (SMU69_RS04855 and SMU69_RS03675) | -
anteisopentadecanoyl-1-acylglycerol-3-phosphate O-acyltransferase | 1-anteisopentadecanoyl-sn-glycerol 3-phosphate (12-methyl-tetradecanoyl, anteiso-C15) + fa4coa,Anteiso-C15:0 CoA Anteisopentadecanoyl-CoA => CoA + H+ + 1,2-dianteisopentadecanoyl-sn-glycerol 3-phosphate (12-methyl-tetradecanoyl, anteiso-C15) | cytosol | 2.3.1.51 | SMU69_RS06190 or WP_002265384.1 | -
anteisopentadecanoyl-phosphatidate cytidylyltransferase | CTP + H+ + 1,2-dianteisopentadecanoyl-sn-glycerol 3-phosphate (12-methyl-tetradecanoyl, anteiso-C15) => CDP-1,2-dianteisopentadecanoylglycerol (12-methyl-tetradecanoyl, anteiso-C15) + Diphosphate | cytosol | 2.7.7.41 | SMU69_RS05325 or I6L88_RS00795 | -
anteisopentadecanoyl-CDPdiacylglycerolsn-glycerol-3-phosphate 3-phosphatidyltransferase | CDP-1,2-dianteisopentadecanoylglycerol (12-methyl-tetradecanoyl, anteiso-C15) + Glycerol 3-phosphate => CMP + H+ + Phosphatidylglycerophosphate (12-methyl-tetradecanoyl, anteiso-C15) | cytosol | 2.7.8.5 | WP_002283221.1 or SMU69_RS08220 | -
anteisopentadecanoyl-Phosphatidylglycerophosphate phosphohydrolase | H2O + Phosphatidylglycerophosphate (12-methyl-tetradecanoyl, anteiso-C15) => Phosphatidylglycerol (12-methyl-tetradecanoyl, anteiso-C15) + phosphate | cytosol | 3.1.3.27 | SMU69_RS02620 | -
anteisopentadecanoyl-glycerol-3-phosphate O-acyltransferase | fa4coa,Anteiso-C15:0 CoA Anteisopentadecanoyl-CoA + Glycerol 3-phosphate + H+ => 1-anteisopentadecanoyl-sn-glycerol 3-phosphate (12-methyl-tetradecanoyl, anteiso-C15) + CoA | cytosol | 2.3.1.15 | WP_002268210.1 or (SMU69_RS04855 and SMU69_RS03675) | -
anteisoheptadecanoyl-1-acylglycerol-3-phosphate O-acyltransferase | 1-anteisoheptadecanoyl-sn-glycerol 3-phosphate (14-methyl-hexadecanoyl, anteiso-C17) + fa12coa,Anteiso-C17:0 CoA Anteisoheptadecanoyl-CoA => CoA + 1,2-dianteisoheptadecanoyl-sn-glycerol 3-phosphate (14-methyl-hexadecanoyl, anteiso-C17) | cytosol | 2.3.1.51 | WP_002265384.1 or SMU69_RS06190 | -
anteisoheptadecanoyl-phosphatidate cytidylyltransferase | CTP + H+ + 1,2-dianteisoheptadecanoyl-sn-glycerol 3-phosphate (14-methyl-hexadecanoyl, anteiso-C17) => CDP-1,2-dianteisoheptadecanoylglycerol (14-methyl-hexadecanoyl, anteiso-C17) + Diphosphate | cytosol | 2.7.7.41 | I6L88_RS00795 or SMU69_RS05325 | -
anteisoheptadecanoyl-CDPdiacylglycerolsn-glycerol-3-phosphate 3-phosphatidyltransferase | CDP-1,2-dianteisoheptadecanoylglycerol (14-methyl-hexadecanoyl, anteiso-C17) + Glycerol 3-phosphate => CMP + H+ + Phosphatidylglycerophosphate (14-methyl-hexadecanoyl, anteiso-C17) | cytosol | 2.7.8.5 | WP_002283221.1 or SMU69_RS08220 | -
anteisoheptadecanoyl-Phosphatidylglycerophosphate phosphohydrolase | H2O + Phosphatidylglycerophosphate (14-methyl-hexadecanoyl, anteiso-C17) => Phosphatidylglycerol (14-methyl-hexadecanoyl, anteiso-C17) + phosphate | cytosol | 3.1.3.27 | SMU69_RS02620 | -
anteisoheptadecanoyl-CDPdiacylglycerol-serine O-phosphatidyltransferase | CDP-1,2-dianteisoheptadecanoylglycerol (14-methyl-hexadecanoyl, anteiso-C17) + L-serine => CMP + H+ + Phosphatidylserine (14-methyl-hexadecanoyl, anteiso-C17) | cytosol | 2.7.8.8 | - | -
anteisoheptadecanoyl-phosphatidylserine decarboxylase | H+ + Phosphatidylserine (14-methyl-hexadecanoyl, anteiso-C17) => CO2 + Phosphatidylethanolamine (14-methyl-hexadecanoyl, anteiso-C17) | cytosol | 4.1.1.65 | - | -
anteisoheptadecanoyl-phosphatidic acid phosphatase | H2O + 1,2-dianteisoheptadecanoyl-sn-glycerol 3-phosphate (14-methyl-hexadecanoyl, anteiso-C17) => 1,2-Dianteisoheptadecanoyl-sn-glycerol + phosphate | cytosol | 3.1.3.4 | - | -
anteisoheptadecanoyl-UDP-glucosyltransferase (monoglucosyl) | 1,2-Dianteisoheptadecanoyl-sn-glycerol + UDPglucose <=> H+ + Monoglucosyl-1,2 dianteisoheptadecanoylglycerol + UDP | cytosol | - | - | -
anteisoheptadecanoyl-UDP-glucosyltransferase (diglucosyl) | Monoglucosyl-1,2 dianteisoheptadecanoylglycerol + UDPglucose <=> Diglucosyl-1,2 dianteisoheptadecanoylglycerol + H+ + UDP | cytosol | - | - | -
anteisoheptadecanoyl-Diacylglycerol kinase | 1,2-Dianteisoheptadecanoyl-sn-glycerol + ATP => ADP + H+ + 1,2-dianteisoheptadecanoyl-sn-glycerol 3-phosphate (14-methyl-hexadecanoyl, anteiso-C17) | cytosol | 2.7.1.107 | I6L88_RS02015 or SMU69_RS07975 | -
anteisoheptadecanoyl-glycerol-3-phosphate O-acyltransferase | fa12coa,Anteiso-C17:0 CoA Anteisoheptadecanoyl-CoA + Glycerol 3-phosphate => 1-anteisoheptadecanoyl-sn-glycerol 3-phosphate (14-methyl-hexadecanoyl, anteiso-C17) + CoA | cytosol | 2.3.1.15 | WP_002268210.1 or (SMU69_RS04855 and SMU69_RS03675) | -
apolipoprotein N acyl transferase | Acetyl-CoA + H2O + 2,3,4,5-Tetrahydrodipicolinate <=> N Acetyl L 2 amino 6 oxopimelate + CoA | cytosol | 2.3.1.- | 857129.3.935.peg | -
diacylglycerol kinase (n-C12:0) | 1,2-Diacyl-sn-glycerol (didodecanoyl, n-C12:0) + ATP => ADP + H+ + 1,2-didodecanoyl-sn-glycerol 3-phosphate | cytosol | 2.7.1.107 | I6L88_RS02015 or SMU69_RS07975 | -
CDP-diacylglycerol synthetase (n-C12:0) | CTP + H+ + 1,2-didodecanoyl-sn-glycerol 3-phosphate => CDP-1,2-didodecanoylglycerol + Diphosphate | cytosol | 2.7.7.41 | SMU69_RS05325 or I6L88_RS00795 | -
Phosphatidylglycerol synthase (n-C12:0) | CDP-1,2-didodecanoylglycerol + Glycerol 3-phosphate => CMP + H+ + Phosphatidylglycerophosphate (didodecanoyl, n-C12:0) | cytosol | 2.7.8.5 | WP_002283221.1 or SMU69_RS08220 | -
phosphatidylglycerol phosphate phosphatase (n-C14:0) | H2O + Phosphatidylglycerophosphate (didodecanoyl, n-C12:0) => Phosphatidylglycerol (didodecanoyl, n-C12:0) + phosphate | cytosol | 3.1.3.27 | SMU69_RS02620 | -
diacylglycerol kinase (n-C14:0) | 1,2-Diacyl-sn-glycerol (ditetradecanoyl, n-C14:0) + ATP => ADP + H+ + 1,2-ditetradecanoyl-sn-glycerol 3-phosphate | cytosol | 2.7.1.107 | I6L88_RS02015 or SMU69_RS07975 | -
diacylglycerol kinase (n-C14:1) | 1,2-Diacyl-sn-glycerol (ditetradec-7-enoyl, n-C14:1) + ATP => ADP + H+ + 1,2-ditetradec-7-enoyl-sn-glycerol 3-phosphate | cytosol | 2.7.1.107 | I6L88_RS02015 or SMU69_RS07975 | -
CDP-diacylglycerol synthetase (n-C14:1) | CTP + H+ + 1,2-ditetradec-7-enoyl-sn-glycerol 3-phosphate => CDP-1,2-ditetradec-7-enoylglycerol + Diphosphate | cytosol | 2.7.7.41 | I6L88_RS00795 or SMU69_RS05325 | -
Phosphatidylglycerol synthase (n-C14:1) | CDP-1,2-ditetradec-7-enoylglycerol + Glycerol 3-phosphate => CMP + H+ + Phosphatidylglycerophosphate (ditetradec-7-enoyl, n-C14:1) | cytosol | 2.7.8.5 | SMU69_RS08220 or WP_002283221.1 | -
phosphatidylglycerol phosphate phosphatase (n-C14:1) | H2O + Phosphatidylglycerophosphate (ditetradec-7-enoyl, n-C14:1) => Phosphatidylglycerol (ditetradec-7-enoyl, n-C14:1) + phosphate | cytosol | 3.1.3.27 | SMU69_RS02620 | -
diacylglycerol kinase (n-C16:0) | 1,2-Diacyl-sn-glycerol (dihexadecanoyl, n-C16:0) + ATP => ADP + H+ + 1,2-dihexadecanoyl-sn-glycerol 3-phosphate | cytosol | 2.7.1.107 | I6L88_RS02015 or SMU69_RS07975 | -
diacylglycerol kinase (n-C16:1) | 1,2-Diacyl-sn-glycerol (dihexadec-9-enoyl, n-C16:1) + ATP => ADP + H+ + 1,2-dihexadec-9-enoyl-sn-glycerol 3-phosphate | cytosol | 2.7.1.107 | I6L88_RS02015 or SMU69_RS07975 | -
CDP-diacylglycerol synthetase (n-C16:1) | CTP + H+ + 1,2-dihexadec-9-enoyl-sn-glycerol 3-phosphate => CDP-1,2-dihexadec-9-enoylglycerol + Diphosphate | cytosol | 2.7.7.41 | SMU69_RS05325 or I6L88_RS00795 | -
Phosphatidylglycerol synthase (n-C16:1) | CDP-1,2-dihexadec-9-enoylglycerol + Glycerol 3-phosphate => CMP + H+ + Phosphatidylglycerophosphate (dihexadec-9-enoyl, n-C16:1) | cytosol | 2.7.8.5 | WP_002283221.1 or SMU69_RS08220 | -
phosphatidylglycerol phosphate phosphatase (n-C16:1) | H2O + Phosphatidylglycerophosphate (dihexadec-9-enoyl, n-C16:1) => Phosphatidylglycerol (dihexadec-9-enoyl, n-C16:1) + phosphate | cytosol | 3.1.3.27 | SMU69_RS02620 | -
diacylglycerol kinase (n-C18:1) | 1,2-Diacyl-sn-glycerol (dioctadec-11-enoyl, n-C18:1) + ATP => ADP + H+ + 1,2-dioctadec-11-enoyl-sn-glycerol 3-phosphate | cytosol | 2.7.1.107 | I6L88_RS02015 or SMU69_RS07975 | -
CDP-diacylglycerol synthetase (n-C18:1) | CTP + H+ + 1,2-dioctadec-11-enoyl-sn-glycerol 3-phosphate => CDP-1,2-dioctadec-11-enoylglycerol + Diphosphate | cytosol | 2.7.7.41 | I6L88_RS00795 or SMU69_RS05325 | -
Phosphatidylglycerol synthase (n-C18:1) | CDP-1,2-dioctadec-11-enoylglycerol + Glycerol 3-phosphate => CMP + H+ + Phosphatidylglycerophosphate (dioctadec-11-enoyl, n-C18:1) | cytosol | 2.7.8.5 | WP_002283221.1 or SMU69_RS08220 | -
phosphatidylglycerol phosphate phosphatase (n-C18:1) | H2O + Phosphatidylglycerophosphate (dioctadec-11-enoyl, n-C18:1) => Phosphatidylglycerol (dioctadec-11-enoyl, n-C18:1) + phosphate | cytosol | 3.1.3.27 | SMU69_RS02620 | -
Ethanolamine-Phosphate Cytidylyltransferase | (2-Aminoethyl)phosphonate + CTP + H+ => CMP-2-aminoethylphosphonate + Diphosphate | cytosol | 2.7.7.14 | SMU69_RS05385 | -
Glycerophosphodiester Phosphodiesterase (Glycerophosphocholine) | sn-Glycero-3-phosphocholine + H2O => Choline + Glycerol 3-phosphate + H+ | cytosol | 3.1.4.2, 3.1.4.46 | I6L88_RS05545 or SMU69_RS04120 or SMU69_RS00700 | -
Choline dehydrogenase (NADP) | Choline + NADP+ <=> betaine aldehyde + H+ + NADPH | cytosol | - | SMU69_RS08625 or SMU69_RS00965 | -
Choline Kinase | ATP + Choline => ADP + choline phosphate(1-) + H+ | cytosol | 2.7.1.32 | SMU69_RS08745 or WP_002265109.1 | -
glycerol-3-phosphate acyltransferase (C12:0) | Dodecanoyl-ACP (n-C12:0ACP) + Glycerol 3-phosphate => 1-acyl-sn-glycerol 3-phosphate(2-) + acyl carrier protein | cytosol | 2.3.1.15 | WP_002268210.1 or (SMU69_RS03675 and SMU69_RS04855) | -
1-tetradecanoyl-sn-glycerol 3-phosphate O-acyltransferase (n-C12:0) | 1-acyl-sn-glycerol 3-phosphate(2-) + Dodecanoyl-ACP (n-C12:0ACP) => acyl carrier protein + 1,2-didodecanoyl-sn-glycerol 3-phosphate | cytosol | 2.3.1.51 | SMU69_RS06190 or WP_002265384.1 | -
glycerol-3-phosphate acyltransferase (C14:0) | Glycerol 3-phosphate + Myristoyl-ACP (n-C14:0ACP) => 1-tetradecanoyl-sn-glycerol 3-phosphate + acyl carrier protein | cytosol | 2.3.1.15 | WP_002268210.1 or (SMU69_RS04855 and SMU69_RS03675) | -
1-tetradecanoyl-sn-glycerol 3-phosphate O-acyltransferase (n-C14:0) | 1-tetradecanoyl-sn-glycerol 3-phosphate + Myristoyl-ACP (n-C14:0ACP) => acyl carrier protein + 1,2-ditetradecanoyl-sn-glycerol 3-phosphate | cytosol | 2.3.1.51 | WP_002265384.1 or SMU69_RS06190 | -
glycerol-3-phosphate acyltransferase (C14:1) | Glycerol 3-phosphate + cis-tetradec-7-enoyl-[acyl-carrier protein] (n-C14:1) => 1-tetradec-7-enoyl-sn-glycerol 3-phosphate + acyl carrier protein | cytosol | 2.3.1.15 | WP_002268210.1 or (SMU69_RS03675 and SMU69_RS04855) | -
1-tetradec-7-enoyl-sn-glycerol 3-phosphate O-acyltransferase (n-C14:1) | 1-tetradec-7-enoyl-sn-glycerol 3-phosphate + cis-tetradec-7-enoyl-[acyl-carrier protein] (n-C14:1) => acyl carrier protein + 1,2-ditetradec-7-enoyl-sn-glycerol 3-phosphate | cytosol | 2.3.1.51 | SMU69_RS06190 or WP_002265384.1 | -
glycerol-3-phosphate acyltransferase (C16:0) | Glycerol 3-phosphate + Palmitoyl-ACP (n-C16:0ACP) => 1-hexadecanoyl-sn-glycerol 3-phosphate + acyl carrier protein | cytosol | 2.3.1.15 | WP_002268210.1 or (SMU69_RS04855 and SMU69_RS03675) | -
1-hexadecanoyl-sn-glycerol 3-phosphate O-acyltransferase (n-C16:0) | 1-hexadecanoyl-sn-glycerol 3-phosphate + Palmitoyl-ACP (n-C16:0ACP) => acyl carrier protein + 1,2-dihexadecanoyl-sn-glycerol 3-phosphate | cytosol | 2.3.1.51 | SMU69_RS06190 or WP_002265384.1 | -
glycerol-3-phosphate acyltransferase (C16:1) | Glycerol 3-phosphate + cis-hexadec-9-enoyl-[acyl-carrier protein] (n-C16:1) => 1-hexadec-9-enoyl-sn-glycerol 3-phosphate + acyl carrier protein | cytosol | 2.3.1.15 | WP_002268210.1 or (SMU69_RS04855 and SMU69_RS03675) | -
1-hexadec-7-enoyl-sn-glycerol 3-phosphate O-acyltransferase (n-C16:1) | 1-hexadec-9-enoyl-sn-glycerol 3-phosphate + cis-hexadec-9-enoyl-[acyl-carrier protein] (n-C16:1) => acyl carrier protein + 1,2-dihexadec-9-enoyl-sn-glycerol 3-phosphate | cytosol | 2.3.1.51 | WP_002265384.1 or SMU69_RS06190 | -
glycerol-3-phosphate acyltransferase (C18:0) | Glycerol 3-phosphate + Octadecanoyl-ACP (n-C18:0ACP) => 1-octadecanoyl-sn-glycerol 3-phosphate + acyl carrier protein | cytosol | 2.3.1.15 | WP_002268210.1 or (SMU69_RS04855 and SMU69_RS03675) | -
1-octadecanoyl-sn-glycerol 3-phosphate O-acyltransferase (n-C18:0) | 1-octadecanoyl-sn-glycerol 3-phosphate + Octadecanoyl-ACP (n-C18:0ACP) => acyl carrier protein + 1,2-dioctadecanoyl-sn-glycerol 3-phosphate | cytosol | 2.3.1.51 | WP_002265384.1 or SMU69_RS06190 | -
glycerol-3-phosphate acyltransferase (C18:1) | Glycerol 3-phosphate + cis-octadec-11-enoyl-[acyl-carrier protein] (n-C18:1) => 1-octadec-11-enoyl-sn-glycerol 3-phosphate + acyl carrier protein | cytosol | 2.3.1.15 | WP_002268210.1 or (SMU69_RS03675 and SMU69_RS04855) | -
1-octadec-7-enoyl-sn-glycerol 3-phosphate O-acyltransferase (n-C18:1) | 1-octadec-11-enoyl-sn-glycerol 3-phosphate + cis-octadec-11-enoyl-[acyl-carrier protein] (n-C18:1) => acyl carrier protein + 1,2-dioctadec-11-enoyl-sn-glycerol 3-phosphate | cytosol | 2.3.1.51 | SMU69_RS06190 or WP_002265384.1 | -
glycerol-3-phosphate cytidylyltransferase | CTP + Glycerol 3-phosphate + H+ => CDPglycerol + Diphosphate | cytosol | 2.7.7.39 | - | -
Glycerol-3-Phosphate Dehydrogenase (NAD) | Glycerol 3-phosphate + NAD+ <=> Dihydroxyacetone phosphate + H+ + NADH | cytosol | 1.1.1.94 | SMU69_RS05710 or SMU69_RS05710 | -
Alkaline Phosphatase | Dihydroxyacetone phosphate + H2O => glycerone + phosphate | cytosol | 3.1.3.1 | I6L88_RS05345 | -
Acyl-CoA:glycerone-phosphate O-acyltransferase | Acyl coenzyme A + Dihydroxyacetone phosphate <=> 1-acylglycerone 3-phosphate(2-) + CoA + H+ | cytosol | - | WP_002265202.1 or SMU69_RS03380 | -
glycerol-3-phosphate dehydrogenase (NADP) | Glycerol 3-phosphate + NADP+ => Dihydroxyacetone phosphate + H+ + NADPH | cytosol | 1.1.1.94 | SMU69_RS05710 or SMU69_RS05710 | -
Glycerophosphodiester phosphodiesterase (Glycerophosphoethanolamine) | sn-Glycero-3-phosphoethanolamine + H2O => Ethanolamine + Glycerol 3-phosphate + H+ | cytosol | 3.1.4.46 | I6L88_RS05545 or SMU69_RS00700 or SMU69_RS04120 | -
Glycerophosphodiester phosphodiesterase (Glycerophosphoglycerol) | Glycerophosphoglycerol + H2O => Glycerol 3-phosphate + Glycerol + H+ | cytosol | 3.1.4.46 | SMU69_RS00700 or SMU69_RS04120 or I6L88_RS05545 | -
anteisopentadecanoyl-Diacylglycerol kinase | 1,2-Dianteisopentadecanoyl-sn-glycerol + ATP => ADP + H+ + 1,2-dianteisopentadecanoyl-sn-glycerol 3-phosphate (12-methyl-tetradecanoyl, anteiso-C15) | cytosol | 2.7.1.107 | I6L88_RS02015 or SMU69_RS07975 | -
isohexadecanoyl-Diacylglycerol kinase | 1,2-Diisohexadecanoyl-sn-glycerol + ATP => ADP + H+ + 1,2-diisohexadecanoyl-sn-glycerol 3-phosphate (14-methyl-pentadecanoyl, iso-C16) | cytosol | 2.7.1.107 | I6L88_RS02015 or SMU69_RS07975 | -
isopentadecanoyl-Diacylglycerol kinase | 1,2-Diisopentadecanoyl-sn-glycerol + ATP => ADP + H+ + 1,2-diisopentadecanoyl-sn-glycerol 3-phosphate (13-methyl-tetradecanoyl, iso-C15) | cytosol | 2.7.1.107 | SMU69_RS07975 or I6L88_RS02015 | -
isotetradecanoyl-Diacylglycerol kinase | 1,2-Diisotetradecanoyl-sn-glycerol + ATP => ADP + H+ + 1,2-diisotetradecanoyl-sn-glycerol 3-phosphate (12-methyl-tridecanoyl, iso-C14) | cytosol | 2.7.1.107 | I6L88_RS02015 or SMU69_RS07975 | -
Lysolecithin 2,3-acylmutase | 2-Acyl-Sn-Glycero-3-Phosphocholine <=> lysophosphatidylcholine | cytosol | - | WP_002269055.1 or SMU69_RS03215 | -
Phosphoethanolamine Cytidyltransferase | CTP + O-phosphonatoethanaminium(1-) + H+ => CDP-ethanolamine(1-) + Diphosphate | cytosol | 2.7.7.14 | SMU69_RS05385 | -
Alkyl Acylglycerol Phosphoethanolamine Transferase | 1-alkyl 2-acylglycerol + CDP-ethanolamine(1-) + H+ => 1-alkyl 2-acylglycerol 3-phosphoethanolamine + CMP + H2O | cytosol | - | WP_002285809.1 or SMU69_RS06535 | -

Subsystem: Glycerophospholipid metabolism